Glycolysis/gluconeogenesis in Hafnia alvei FB1
Subsystem of AGORA2 Hafnia alvei FB1, a genome-scale metabolic model of Hafnia alvei FB1, version 2.01. It holds 35 reactions and 37 genes.
Reactions are grouped by the subsystem they have in other AGORA2 strains.

1. 6-phospho-beta-glucosidase, EC 3.2.1.86
   H2O + Salicin 6-phosphate => 2-(Hydroxymethyl)phenol + D-Glucose 6-phosphate  (cytoplasm)
   Genes: AT03_RS20490 or AT03_RS19855

2. alpha-D-Glucose 6-phosphate ketol-isomerase, EC 5.3.1.9
   D-Glucose 6-phosphate <=> beta-D-glucose 6-phosphate  (cytoplasm)
   Genes: AT03_RS02505

3. beta-D-Glucose 6-phosphate ketol-isomerase, EC 5.3.1.9
   beta-D-glucose 6-phosphate <=> D-Fructose 6-phosphate  (cytoplasm)
   Genes: AT03_RS02505

4. Phosphofructokinase, EC 2.7.1.11
   ATP + D-Fructose 6-phosphate => ADP + D-Fructose 1,6-bisphosphate + H+  (cytoplasm)
   Genes: AT03_RS11790 or AT03_RS01360

5. Fructose-Bisphosphate Aldolase, EC 4.1.2.13
   D-Fructose 1,6-bisphosphate <=> Dihydroxyacetone phosphate + Glyceraldehyde 3-phosphate  (cytoplasm)
   Genes: AT03_RS04315 or AT03_RS16170

6. Triose-Phosphate Isomerase, EC 5.3.1.1
   Dihydroxyacetone phosphate <=> Glyceraldehyde 3-phosphate  (cytoplasm)
   Genes: AT03_RS01370

7. Glyceraldehyde-3-Phosphate Dehydrogenase, EC 1.2.1.12, 1.2.1.59
   Glyceraldehyde 3-phosphate + NAD+ + phosphate <=> 3-Phospho-D-glyceroyl phosphate + H+ + NADH  (cytoplasm)
   Genes: AT03_RS10030

8. Acylphosphatase, EC 3.6.1.7
   3-Phospho-D-glyceroyl phosphate + H2O => 3-Phospho-D-glycerate + H+ + phosphate  (cytoplasm)
   Genes: AT03_RS08575

9. Phosphoglycerate Kinase, EC 2.7.2.3
   3-Phospho-D-glycerate + ATP <=> 3-Phospho-D-glyceroyl phosphate + ADP  (cytoplasm)
   Genes: AT03_RS04310

10. Phosphoglycerate Mutase, EC 5.4.2.1, 5.4.2.11, 5.4.2.12
   D-Glycerate 2-phosphate <=> 3-Phospho-D-glycerate  (cytoplasm)
   Genes: AT03_RS18705 or AT03_RS07000 or AT03_RS01300

11. Fructose-Bisphosphatase, EC 3.1.3.11
   D-Fructose 1,6-bisphosphate + H2O => D-Fructose 6-phosphate + phosphate  (cytoplasm)
   Genes: AT03_RS01400 or AT03_RS03355

12. Glucose-6-Phosphate Isomerase, EC 5.3.1.9
   D-Glucose 6-phosphate <=> D-Fructose 6-phosphate  (cytoplasm)
   Genes: AT03_RS02505

13. Phosphoglucomutase, EC 5.4.2.2, 5.4.2.5, 5.4.2.8
   D-Glucose 1-phosphate <=> D-Glucose 6-phosphate  (cytoplasm)
   Genes: AT03_RS06735

14. Salicin 6 phosphate glucohydrolase, EC 3.2.1.86
   H2O + Salicin 6-phosphate => 2-(Hydroxymethyl)phenol + beta-D-glucose 6-phosphate  (cytoplasm)
   Genes: AT03_RS20490 or AT03_RS19855

15. Arbutin 6-phosphate glucohydrolase, EC 3.2.1.86
   Arbutin 6-phosphate + H2O => D-Glucose 6-phosphate + Hydroquinone  (cytoplasm)
   Genes: AT03_RS20490 or AT03_RS19855

16. Arbutin 6-phosphate glucohydrolase, EC 3.2.1.86
   Arbutin 6-phosphate + H2O => beta-D-glucose 6-phosphate + Hydroquinone  (cytoplasm)
   Genes: AT03_RS19855 or AT03_RS20490

17. alcohol dehydrogenase (ethanol), EC 1.1.1.1, 1.1.1.71
   Ethanol + NAD+ <=> Acetaldehyde + H+ + NADH  (cytoplasm)
   Genes: AT03_RS10140 or AT03_RS17315 or AT03_RS17035

18. Aldehyde Dehydrogenase (Acetaldehyde, NAD), EC 1.2.1.3, 1.2.1.5
   Acetaldehyde + H2O + NAD+ => Acetate + 2 H+ + NADH  (cytoplasm)
   Genes: AT03_RS19640 or AT03_RS02870

19. Acetyl Coenzyme A Synthetase, EC 6.2.1.1
   Acetate + ATP + CoA => Acetyl-CoA + AMP + Diphosphate  (cytoplasm)
   Genes: AT03_RS02370

20. pyruvate dehydrogenase (dihydrolipoamide) reversible, EC 2.3.1.12
   S-Acetyldihydrolipoamide + CoA <=> Acetyl-CoA + dihydrolipoamide  (cytoplasm)
   Genes: AT03_RS18060

21. pyruvate dehydrogenase (dihydrolipoamide dehydrogenase), EC 1.8.1.4
   dihydrolipoamide + NAD+ => H+ + lipoamide + NADH  (cytoplasm)
   Genes: AT03_RS01505 or AT03_RS18055

22. Thiamin diphosphate carboxylase
   Acetaldehyde + Thiamine diphosphate <=> Hydroxy ethyl Thiamin diphosphate  (cytoplasm)
   Genes: AT03_RS07360

23. aldehyde dehydrogenase D glyceraldehyde NAD
   D-Glyceraldehyde + H2O + NAD+ => D-glycerate + 2 H+ + NADH  (cytoplasm)
   Genes: AT03_RS19640 or AT03_RS02870

24. 6-phospho-beta-glucosidase, EC 3.2.1.86
   6-Phospho-beta-D-glucosyl-(1,4)-D-glucose + H2O => D-Glucose 6-phosphate + D-glucose  (cytoplasm)
   Genes: AT03_RS19855 or AT03_RS20490

25. aldose 1-epimerase (glucose), reversible, EC 5.1.3.3
   beta D-glucose <=> D-glucose  (cytoplasm)
   Genes: AT03_RS15765

26. Hexokinase (D-Glucose:ATP), EC 2.7.1.1, 2.7.1.2
   ATP + D-glucose => ADP + D-Glucose 6-phosphate + H+  (cytoplasm)
   Genes: AT03_RS07380

27. Enolase, EC 4.2.1.11
   D-Glycerate 2-phosphate <=> H2O + Phosphoenolpyruvate  (cytoplasm)
   Genes: AT03_RS06055

28. Pyruvate Kinase, EC 2.7.1.40
   ADP + H+ + Phosphoenolpyruvate => ATP + Pyruvate  (cytoplasm)
   Genes: AT03_RS10400 or AT03_RS09810

29. L-Lactate Dehydrogenase, EC 1.1.1.27
   L-lactate + NAD+ <=> H+ + NADH + Pyruvate  (cytoplasm)
   Genes: AT03_RS06235

30. phosphoenolpyruvate synthase, EC 2.7.9.2
   ATP + H2O + Pyruvate => AMP + 2 H+ + Phosphoenolpyruvate + phosphate  (cytoplasm)
   Genes: AT03_RS10745

31. fructose-1-phosphate kinase, EC 2.7.1.56
   ATP + D-Fructose 1-phosphate => ADP + D-Fructose 1,6-bisphosphate + H+  (cytoplasm)
   Genes: unknown gene and AT03_RS14060

32. Glucose-1-phosphatase, irreversible
   D-Glucose 1-phosphate + H2O => D-glucose + phosphate  (cytoplasm)
   Genes: AT03_RS19870

33. glucose-1-phosphate adenylyltransferase, EC 2.7.7.27
   ATP + D-Glucose 1-phosphate + H+ => ADP alpha-D-glucoside(2-) + Diphosphate  (cytoplasm)
   Genes: AT03_RS20755 and unknown gene

34. ATPD-glucose 6-phosphotransferase, EC 2.7.1.1
   ATP + beta D-glucose => ADP + beta-D-glucose 6-phosphate + H+  (cytoplasm)
   Genes: AT03_RS07380

35. Phosphofructokinase, EC 2.7.1.11
   ATP + D-Tagatose 6-phosphate => ADP + H+ + D-Tagatose 1,6-biphosphate  (cytoplasm)
   Genes: (AT03_RS14060 and unknown gene) or AT03_RS01360

Genes: AT03_RS20490, AT03_RS19855, AT03_RS02370, AT03_RS08575, AT03_RS10140, AT03_RS17315, AT03_RS17035, AT03_RS19640, AT03_RS02870, AT03_RS06055, AT03_RS04315, AT03_RS16170, AT03_RS01400, AT03_RS03355, AT03_RS14060, AT03_RS19870, AT03_RS02505, AT03_RS15765, AT03_RS10030, AT03_RS20755, AT03_RS07380, AT03_RS06235, AT03_RS18060, AT03_RS01505, AT03_RS18055, AT03_RS11790, AT03_RS01360, AT03_RS04310, AT03_RS18705, AT03_RS07000, AT03_RS01300, AT03_RS06735, AT03_RS10745, AT03_RS10400, AT03_RS09810, AT03_RS07360, AT03_RS01370